Xylene degradation - Agrobacterium sp. CGMCC 11546
KEGG pathway agrc00622
Organism: Agrobacterium sp. CGMCC 11546 (Prokaryotes > Bacteria > Alphaproteobacteria > Agrobacterium)
Genes are placed on KEGG's reference pathway by orthology. The organism may not use every step.
Only part of this genome's gene assignments is listed here.
Class: Metabolism > Xenobiotics biodegradation and metabolism

Reactions:
4-Methylcatechol => 2-Hydroxy-5-methyl-cis,cis-muconic semialdehyde. 4-Methylcatechol + Oxygen <=> 2-Hydroxy-5-methyl-cis,cis-muconic semialdehyde (R05295, EC 1.13.11.2). Catalysed by catechol 2,3-dioxygenase: GSF67_02670.
2,3-Dihydroxytoluene => 2-Hydroxy-6-keto-2,4-heptadienoate. 2,3-Dihydroxytoluene + Oxygen <=> 2-Hydroxy-6-keto-2,4-heptadienoate (R04089, EC 1.13.11.2). Catalysed by catechol 2,3-dioxygenase: GSF67_02670.
